A KEGG organism pathway
Organism: Amphiura filiformis (Eukaryotes > Animals > other Deuterostomes > Echinoderms)
Derived from the reference map by orthology, which does not show that the pathway is active here.
Only part of this genome's gene assignments is listed here.

[Reaction sequence 1 (genes listed for only part of it)]
1. Glycerone phosphate <=> D-Glyceraldehyde 3-phosphate. D-Glyceraldehyde 3-phosphate <=> Glycerone phosphate (R01015, EC 5.3.1.1). Catalysed by triosephosphate isomerase (TIM): 140157387.
2. D-Glyceraldehyde 3-phosphate <=> 3-Phospho-D-glyceroyl phosphate. Reaction R01061 or R01063.
3. 3-Phospho-D-glyceroyl phosphate <=> 3-Phospho-D-glycerate. ATP + 3-Phospho-D-glycerate <=> ADP + 3-Phospho-D-glyceroyl phosphate (R01512, EC 2.7.2.3). Catalysed by phosphoglycerate kinase: 140160825.
4. 3-Phospho-D-glycerate <=> 2-Phospho-D-glycerate. 2-Phospho-D-glycerate <=> 3-Phospho-D-glycerate (R01518, EC 5.4.2.12). Catalysed by 2,3-bisphosphoglycerate-independent phosphoglycerate mutase: 140149012, 140163272.
5. 2-Phospho-D-glycerate <=> Phosphoenolpyruvate. 2-Phospho-D-glycerate <=> Phosphoenolpyruvate + H2O (R00658, EC 4.2.1.11). Catalysed by enolase 1/2/3: 140157023; enolase 4: 140144992.
6. Phosphoenolpyruvate => Pyruvate. ATP + Pyruvate <=> ADP + Phosphoenolpyruvate (R00200, EC 2.7.1.40). Catalysed by pyruvate kinase: 140142447.

[Reaction sequence 2]
1. D-Fructose 6-phosphate + D-Glyceraldehyde 3-phosphate <=> D-Erythrose 4-phosphate + D-Xylulose 5-phosphate (R01067, EC 2.2.1.1). Catalysed by transketolase: 140149154.
2. D-Erythrose 4-phosphate + D-Fructose 6-phosphate <=> Sedoheptulose 7-phosphate + D-Glyceraldehyde 3-phosphate. Sedoheptulose 7-phosphate + D-Glyceraldehyde 3-phosphate <=> D-Erythrose 4-phosphate + D-Fructose 6-phosphate (R08575, EC 2.2.1.2). Catalysed by transaldolase: 140166415.
3. Sedoheptulose 7-phosphate + D-Glyceraldehyde 3-phosphate <=> D-Ribose 5-phosphate + D-Xylulose 5-phosphate (R01641, EC 2.2.1.1). Catalysed by transketolase: 140149154.
4. D-Xylulose 5-phosphate <=> D-Ribulose 5-phosphate. D-Ribulose 5-phosphate <=> D-Xylulose 5-phosphate (R01529, EC 5.1.3.1). Catalysed by ribulose-phosphate 3-epimerase: 140145027.
5. D-Ribulose 5-phosphate <=> D-Ribose 5-phosphate. D-Ribose 5-phosphate <=> D-Ribulose 5-phosphate (R01056, EC 5.3.1.6). Catalysed by ribose 5-phosphate isomerase A: 140162940.

[Reaction sequence 3]
1. 3-Phospho-D-glycerate <=> 3-Phosphonooxypyruvate. 3-Phospho-D-glycerate + NAD+ <=> 3-Phosphonooxypyruvate + NADH + H+ (R01513, EC 1.1.1.95). Catalysed by D-3-phosphoglycerate dehydrogenase / 2-oxoglutarate reductase: 140151102.
2. 3-Phosphonooxypyruvate <=> O-Phospho-L-serine. O-Phospho-L-serine + 2-Oxoglutarate <=> 3-Phosphonooxypyruvate + L-Glutamate (R04173, EC 2.6.1.52). Catalysed by phosphoserine aminotransferase: 140142448.
3. O-Phospho-L-serine => L-Serine. O-Phospho-L-serine + H2O <=> L-Serine + Orthophosphate (R00582, EC 3.1.3.3). Catalysed by phosphoserine phosphatase: 140155960.

[Reaction sequence 4]
1. L-Serine + L-Homocysteine => L-Cystathionine. L-Serine + L-Homocysteine <=> L-Cystathionine + H2O (R01290, EC 4.2.1.22). Catalysed by cystathionine beta-synthase: 140169969.
2. L-Cystathionine => L-Cysteine. L-Cystathionine + H2O <=> L-Cysteine + Ammonia + 2-Oxobutanoate (R01001, EC 4.4.1.1). Catalysed by cystathionine gamma-lyase: 140141074.

[Reaction sequence 5 (genes listed for only part of it)]
1. Oxaloacetate + Acetyl-CoA => Citrate. Citrate + CoA <=> Acetyl-CoA + H2O + Oxaloacetate (R00351, EC 2.3.3.1). Catalysed by citrate synthase: 140150495.
2. Citrate => Isocitrate. Reaction R01325 then R01900 or R01324.
3. Isocitrate => 2-Oxoglutarate. Isocitrate + NADP+ <=> Oxalosuccinate + NADPH + H+ (R01899, EC 1.1.1.42). Catalysed by isocitrate dehydrogenase: 140150577. Then: Oxalosuccinate <=> 2-Oxoglutarate + CO2 (R00268, EC 1.1.1.42). Catalysed by isocitrate dehydrogenase: 140150577. Alternatively: Isocitrate + NADP+ <=> 2-Oxoglutarate + CO2 + NADPH + H+ (R00267, EC 1.1.1.42). Catalysed by isocitrate dehydrogenase: 140150577.

[Reaction sequence 6 (genes listed for only part of it)]
1. L-Glutamate => L-Glutamyl 5-phosphate. ATP + L-Glutamate <=> ADP + L-Glutamyl 5-phosphate (R00239, EC 2.7.2.11). Catalysed by delta-1-pyrroline-5-carboxylate synthetase: 140163000.
2. L-Glutamyl 5-phosphate => L-Glutamate 5-semialdehyde. L-Glutamate 5-semialdehyde + Orthophosphate + NADP+ <=> L-Glutamyl 5-phosphate + NADPH + H+ (R03313, EC 1.2.1.41). Catalysed by delta-1-pyrroline-5-carboxylate synthetase: 140163000.
3. L-Glutamate 5-semialdehyde => (S)-1-Pyrroline-5-carboxylate. L-Glutamate 5-semialdehyde <=> (S)-1-Pyrroline-5-carboxylate + H2O (R03314). Non-enzymatic.
4. (S)-1-Pyrroline-5-carboxylate => L-Proline. Reaction R01251.

[Reaction sequence 7 (genes listed for only part of it)]
1. Ammonia => Carbamoyl phosphate. 2 ATP + Ammonia + CO2 + H2O <=> 2 ADP + Orthophosphate + Carbamoyl phosphate (R00149, EC 6.3.4.16). Catalysed by carbamoyl-phosphate synthase (ammonia): 140153299.
2. Carbamoyl phosphate + L-Ornithine => L-Citrulline. Reaction R01398.
3. L-Citrulline + L-Aspartate => N-(L-Arginino)succinate. ATP + L-Citrulline + L-Aspartate <=> AMP + Diphosphate + N-(L-Arginino)succinate (R01954, EC 6.3.4.5). Catalysed by argininosuccinate synthase: 140136915.
4. N-(L-Arginino)succinate => L-Arginine + Fumarate. N-(L-Arginino)succinate <=> Fumarate + L-Arginine (R01086, EC 4.3.2.1). Catalysed by argininosuccinate lyase: 140164540.
5. L-Arginine => L-Ornithine + Urea. L-Arginine + H2O <=> L-Ornithine + Urea (R00551, EC 3.5.3.1). Catalysed by arginase: 140153130.

[Further reactions]
  3-Methyl-2-oxobutanoic acid <=> L-Valine. L-Valine + 2-Oxoglutarate <=> 3-Methyl-2-oxobutanoic acid + L-Glutamate (R01214, EC 2.6.1.42). Catalysed by branched-chain amino acid aminotransferase: 140155185.
  (S)-3-Methyl-2-oxopentanoic acid <=> L-Isoleucine. L-Isoleucine + 2-Oxoglutarate <=> (S)-3-Methyl-2-oxopentanoic acid + L-Glutamate (R02199, EC 2.6.1.42). Catalysed by branched-chain amino acid aminotransferase: 140155185.
  L-Homocysteine => L-Methionine. 5-Methyltetrahydrofolate + L-Homocysteine <=> Tetrahydrofolate + L-Methionine (R00946, EC 2.1.1.13). Catalysed by 5-methyltetrahydrofolate--homocysteine methyltransferase: 140153394.
  L-Glutamate => N-Acetyl-L-glutamate. Acetyl-CoA + L-Glutamate <=> CoA + N-Acetyl-L-glutamate (R00259, EC 2.3.1.1). Catalysed by N-acetylglutamate synthase: 140152717.
  L-Threonine => 2-Oxobutanoate. L-Threonine <=> 2-Oxobutanoate + Ammonia (R00996, EC 4.3.1.19). Catalysed by threonine dehydratase: 140146207.
  N-Acetylornithine => L-Ornithine. N-Acetylornithine + H2O <=> Acetate + L-Ornithine (R00669, EC 3.5.1.14). Catalysed by aminoacylase: 140148096.
  D-Fructose 6-phosphate <=> D-Fructose 1,6-bisphosphate. ATP + D-Fructose 6-phosphate <=> ADP + D-Fructose 1,6-bisphosphate (R00756, EC 2.7.1.11). Catalysed by 6-phosphofructokinase 1: 140158734.
  D-Fructose 1,6-bisphosphate <=> D-Glyceraldehyde 3-phosphate. D-Fructose 1,6-bisphosphate <=> Glycerone phosphate + D-Glyceraldehyde 3-phosphate (R01068, EC 4.1.2.13). Catalysed by fructose-bisphosphate aldolase, class I: 140155538.
  Phenylpyruvate => L-Phenylalanine. L-Phenylalanine + 2-Oxoglutarate <=> Phenylpyruvate + L-Glutamate (R00694, EC 2.6.1.1). Catalysed by aspartate aminotransferase, cytoplasmic: 140162523; aspartate aminotransferase, mitochondrial: 140135802.
  3-(4-Hydroxyphenyl)pyruvate => L-Tyrosine. L-Tyrosine + 2-Oxoglutarate <=> 3-(4-Hydroxyphenyl)pyruvate + L-Glutamate (R00734, EC 2.6.1.1). Catalysed by aspartate aminotransferase, cytoplasmic: 140162523; aspartate aminotransferase, mitochondrial: 140135802.
  O-Acetyl-L-serine + Hydrogen sulfide => L-Cysteine. O-Acetyl-L-serine + Hydrogen sulfide <=> L-Cysteine + Acetate (R00897, EC 2.5.1.47). Catalysed by cysteine synthase: 140153258.
  D-Ribose 5-phosphate => 5-Phospho-alpha-D-ribose 1-diphosphate. ATP + D-Ribose 5-phosphate <=> AMP + 5-Phospho-alpha-D-ribose 1-diphosphate (R01049, EC 2.7.6.1). Catalysed by ribose-phosphate pyrophosphokinase: 140160981.
  Pyruvate => Oxaloacetate. ATP + Pyruvate + HCO3- <=> ADP + Orthophosphate + Oxaloacetate (R00344, EC 6.4.1.1). Catalysed by pyruvate carboxylase: 140152853.
  L-Aspartate <=> Oxaloacetate. L-Aspartate + 2-Oxoglutarate <=> Oxaloacetate + L-Glutamate (R00355, EC 2.6.1.1). Catalysed by aspartate aminotransferase, cytoplasmic: 140162523; aspartate aminotransferase, mitochondrial: 140135802.
  L-Aspartate => L-Asparagine. ATP + L-Aspartate + L-Glutamine + H2O <=> AMP + Diphosphate + L-Asparagine + L-Glutamate (R00578, EC 6.3.5.4). Catalysed by asparagine synthase (glutamine-hydrolysing): 140138639, 140139624, 140149210, 140149211, 140156735.
  L-Glutamate => L-Glutamine. ATP + L-Glutamate + Ammonia <=> ADP + Orthophosphate + L-Glutamine (R00253, EC 6.3.1.2). Catalysed by glutamine synthetase: 140138078, 140162747.
  L-Threonine <=> Glycine. L-Threonine <=> Glycine + Acetaldehyde (R00751, EC 4.1.2.48). Catalysed by threonine aldolase: 140165002.
  L-Serine => Pyruvate. L-Serine <=> Pyruvate + Ammonia (R00220, EC 4.3.1.19). Catalysed by threonine dehydratase: 140146207.
  2-Oxoglutarate <=> L-Glutamate. L-Alanine + 2-Oxoglutarate <=> Pyruvate + L-Glutamate (R00258, EC 2.6.1.2). Catalysed by alanine transaminase: 140146607.
  O-Phospho-L-serine => L-Cysteine. O-Phospho-L-serine + Hydrogen sulfide <=> L-Cysteine + Orthophosphate (R07274, EC 2.5.1.47). Catalysed by cysteine synthase: 140153258.
  L-Leucine <=> 4-Methyl-2-oxopentanoate. L-Leucine + 2-Oxoglutarate <=> 4-Methyl-2-oxopentanoate + L-Glutamate (R01090, EC 2.6.1.42). Catalysed by branched-chain amino acid aminotransferase: 140155185.

[Other genes on the map]
  140157567: glutamate synthase (NADH) [K00264; EC 1.4.1.14]

The pathway described above: Biosynthesis of amino acids - Amphiura filiformis
KEGG pathway afil01230
Class: Pathway map

[Modules complete in this genome]
  Serine biosynthesis, glycerate-3P => serine (M00020)
  Cysteine biosynthesis, homocysteine + serine => cysteine (M00338)
  Citrate cycle, first carbon oxidation, oxaloacetate => 2-oxoglutarate (M00010)
  Glycolysis, core module involving three-carbon compounds (M00002)
  PRPP biosynthesis, ribose-5P => PRPP (M00005)
  Pentose phosphate pathway, non-oxidative phase, fructose-6P => ribose-5P (M00007)
  Proline biosynthesis, glutamate => proline (M00015)
